Path2Models BMID000000142194: Cysteine and methionine metabolism
Organism: Methylophaga sp. (strain JAM1)
26 reactions and 19 genes.
The model assigns no subsystems; reactions are grouped by the KEGG pathway of their KEGG reaction, so a group may be only a fragment of its pathway. Arrows are two-way because the pipeline did not curate directions.

reaction | equation | compartment | EC | gene rule | PMID
MNXR861_i: ATP:L-aspartate 4-phosphotransferase | ATP + L-aspartate(1-) ⇌ 4-phosphonato-L-aspartic acid(2-) + ADP | intracellular | 2.7.2.4 | Q7A_1478 or Q7A_1662 | -
MNXR832_i: L-Aspartate-4-semialdehyde:NADP+ oxidoreductase (phosphorylating) | H(+) + 4-phosphonato-L-aspartic acid(2-) + NADPH ⇌ L-aspartate 4-semialdehyde + NADP(+) + phosphate | intracellular | 1.2.1.11 | Q7A_2199 | -
MNXR3044_i: L-Homoserine:NAD+ oxidoreductase | H(+) + NADH(2-) + L-aspartate 4-semialdehyde ⇌ L-homoserine zwitterion + NAD(+) | intracellular | 1.1.1.3 | Q7A_3064 | -
MNXR3045_i: L-homoserine:NADP+ oxidoreductase | H(+) + L-aspartate 4-semialdehyde + NADPH ⇌ L-homoserine zwitterion + NADP(+) | intracellular | 1.1.1.3 | Q7A_3064 | -
MNXR3046_i: Acetyl-CoA:L-homoserine O-acetyltransferase | CoA + O-acetyl-L-homoserine zwitterion ⇌ acetyl-CoA(4-) + L-homoserine zwitterion | intracellular | 2.3.1.31 | Q7A_686 | -
MNXR4808_i: acetyl-CoA:L-serine O-acetyltransferase | CoA + O-acetyl-L-serine zwitterion ⇌ acetyl-CoA(4-) + L-serine | intracellular | 2.3.1.30 | Q7A_1419 or Q7A_1498 | -
MNXR3650_i: 5-Methylthio-5-deoxy-D-ribose-1-phosphate ketol-isomerase | S-methyl-5-thio-alpha-D-ribose 1-phosphate(2-) ⇌ S-methyl-5-thio-D-ribulose 1-phosphate(2-) | intracellular | 5.3.1.23 | Q7A_956 | -
MNXR3639_i: S-methyl-5'-thioadenosine:phosphate S-methyl-5-thio-alpha-D-ribosyl-transferase | adenine + S-methyl-5-thio-alpha-D-ribose 1-phosphate(2-) ⇌ 5'-S-methyl-5'-thioadenosine + phosphate | intracellular | 2.4.2.28 | Q7A_1240 | -
MNXR4892_i: S-adenosylmethioninamine:putrescine 3-aminopropyltransferase | H(+) + spermidine(3+) + 5'-S-methyl-5'-thioadenosine ⇌ putrescine + S-adenosylmethioninaminium | intracellular | 2.5.1.16 | Q7A_1679 | -
MNXR4895_i: S-adenosylmethioninamine:spermidine 3-aminopropyltransferase | H(+) + 5'-S-methyl-5'-thioadenosine + spermine(4+) ⇌ spermidine(3+) + S-adenosylmethioninaminium | intracellular | 2.5.1.16, 2.5.1.22 | Q7A_1679 | -
MNXR1361_i: L-cystathionine L-homocysteine-lyase (deaminating; pyruvate-forming) | H2O + L-cystathionine dizwitterion ⇌ homocysteine zwitterion + NH4(+) + pyruvate | intracellular | 4.4.1.8 | Q7A_889 | -
MNXR32404_i: O4-succinyl-L-homoserine:hydrogen sulfide S-(3-amino-3-carboxypropyl)transferase | O-succinyl-L-homoserinate(1-) + hydrogen sulfide ⇌ homocysteine zwitterion + succinate(2-) | intracellular | 2.5.1.-, 2.5.1.48, 4.2.99.9 | Q7A_2231 | -
MNXR3495_i: 5-Methyltetrahydrofolate:L-homocysteine S-methyltransferase | L-methionine zwitterion + (6S)-5,6,7,8-tetrahydrofolate ⇌ homocysteine zwitterion + 5-methyltetrahydrofolate(2-) | intracellular | 2.1.1.13, 2.1.1.14 | Q7A_2990 or Q7A_321 | -
MNXR7613_i: 5-Methyltetrahydropteroyltri-L-glutamate:L-homocysteine S-methyltransferase | homocysteine zwitterion + 5-methyltetrahydropteroyltri-L-glutamate(4-) ⇌ tetrahydropteroyltri-L-glutamate(4-) + L-methionine zwitterion | intracellular | 2.1.1.14 | Q7A_321 or Q7A_2990 | -
MNXR3487_i: ATP:L-methionine S-adenosyltransferase | H2O + ATP + L-methionine zwitterion ⇌ diphosphate(3-) + S-adenosyl-L-methionine + phosphate | intracellular | 2.5.1.6 | Q7A_2511 | -
MNXR2929_i: S-Adenosyl-L-methionine:L-homocysteine S-methyltransferase | H(+) + S-adenosyl-L-homocysteine + L-methionine zwitterion ⇌ homocysteine zwitterion + S-adenosyl-L-methionine | intracellular | 2.1.1.-, 2.1.1.10 | Q7A_2990 or Q7A_321 | -
MNXR578_i: S-Adenosyl-L-homocysteine hydrolase | S-adenosyl-L-homocysteine + H2O ⇌ homocysteine zwitterion + adenosine | intracellular | 3.3.1.1 | Q7A_2512 | -
MNXR949_i: Trimethylaminoacetate:L-homosysteine S-methyltransferase | homocysteine zwitterion + betaine ⇌ N,N-dimethylglycine zwitterion + L-methionine zwitterion | intracellular | 2.1.1.5 | Q7A_2990 or Q7A_321 | -
MNXR1351_i: L-Cystine L-Cysteine-lyase (deaminating) | H2O + L-cystine zwitterion ⇌ NH4(+) + pyruvate + 3-disulfanyl-L-alanine zwitterion | intracellular | 4.4.1.1, 4.4.1.8 | Q7A_889 | -
MNXR32753_i: L-Cysteine hydrogen-sulfide-lyase (deaminating; pyruvate-forming) | H2O + L-cysteine zwitterion ⇌ H(+) + NH4(+) + pyruvate + hydrogen sulfide | intracellular | 4.1.99.1, 4.4.1.1, 4.4.1.8 | Q7A_889 | -
MNXR30965_i: O3-acetyl-L-serine:hydrogen-sulfide 2-amino-2-carboxyethyltransferase | acetate + L-cysteine zwitterion ⇌ O-acetyl-L-serine zwitterion + hydrogen sulfide | intracellular | 2.5.1.47, 2.5.1.49, 2.5.1.65, 4.2.99.8 | Q7A_1384 or Q7A_2535 | -
MNXR1354_i: O3-Acetyl-L-serine acetate-lyase (adding hydrogen sulfide) | H(+) + S-sulfo-L-cysteine + acetate ⇌ trioxidosulfanidosulfate(1-) + O-acetyl-L-serine zwitterion | intracellular | 2.5.1.47, 2.5.1.48 | Q7A_1384 | -
MNXR31786_i: L-cysteate:2-oxoglutarate aminotransferase | 2-oxoglutarate + L-cysteate(1-) ⇌ 3-sulfonatopyruvate(2-) + L-glutamate | intracellular | 2.6.1.1 | Q7A_1460 | -
MNXR54915_i: 3-sulfino-L-alanine:2-oxoglutarate aminotransferase | 2-oxoglutarate + 3-sulfino-L-alanine ⇌ 3-sulfinyl-pyruvate + L-glutamate | intracellular | 2.6.1.-, 2.6.1.1 | Q7A_1460 | -
MNXR30967_i: L-Cysteine:2-oxoglutarate aminotransferase | 2-oxoglutarate + L-cysteine zwitterion ⇌ 3-mercaptopyruvate + L-glutamate | intracellular | 2.6.1.1, 2.6.1.3 | Q7A_1460 | -
MNXR1357_i: L-cysteine:2-oxoglutarate aminotransferase | 2-oxoglutarate + L-cysteine zwitterion ⇌ 3-mercaptopyruvate + glutamate(1-) | intracellular | 2.6.1.1 | Q7A_1460 | -